A KEGG organism pathway
Organism: Alligator mississippiensis (American alligator) (Eukaryotes > Animals > Reptiles > Crocodylia)
Derived from the reference map by orthology, which does not show that the pathway is active here.

Reaction sequence 1:
1. ADP => dADP. dADP + Thioredoxin disulfide + H2O <=> Thioredoxin + ADP (R02017, EC 1.17.4.1). Catalysed by ribonucleoside-diphosphate reductase subunit M1: RRM1 (102570766); ribonucleoside-diphosphate reductase subunit M2: RRM2 (102572985), RRM2B (106737166).
2. dADP <=> dATP. ATP + dADP <=> ADP + dATP (R01137, EC 2.7.4.6). Catalysed by nucleoside-diphosphate kinase: NME3 (102565993), 102571620, NME1 (102571846), NME7 (102573670), NME4 (106737168), NME6 (106740027); adenylate/nucleoside-diphosphate kinase: AK9 (106737425).
3. New starting compound: GDP => dGDP. dGDP + Thioredoxin disulfide + H2O <=> GDP + Thioredoxin (R02019, EC 1.17.4.1). Catalysed by ribonucleoside-diphosphate reductase subunit M1: RRM1; ribonucleoside-diphosphate reductase subunit M2: RRM2, RRM2B.
4. dGDP <=> dGTP. ATP + dGDP <=> ADP + dGTP (R01857, EC 2.7.4.6). Catalysed by nucleoside-diphosphate kinase: NME3, 102571620, NME1, NME7, NME4, NME6; adenylate/nucleoside-diphosphate kinase: AK9.
5. New starting compound: CDP => dCDP. dCDP + Thioredoxin disulfide + H2O <=> Thioredoxin + CDP (R02024, EC 1.17.4.1). Catalysed by ribonucleoside-diphosphate reductase subunit M1: RRM1; ribonucleoside-diphosphate reductase subunit M2: RRM2, RRM2B.
6. dCDP <=> dCTP. ATP + dCDP <=> ADP + dCTP (R02326, EC 2.7.4.6). Catalysed by nucleoside-diphosphate kinase: NME3, 102571620, NME1, NME7, NME4, NME6; adenylate/nucleoside-diphosphate kinase: AK9.
7. New starting compound: UDP <=> dUDP. dUDP + Thioredoxin disulfide + H2O <=> Thioredoxin + UDP (R02018, EC 1.17.4.1). Catalysed by ribonucleoside-diphosphate reductase subunit M1: RRM1; ribonucleoside-diphosphate reductase subunit M2: RRM2, RRM2B.
8. dUDP <=> dUTP. ATP + dUDP <=> ADP + dUTP (R02331, EC 2.7.4.6). Catalysed by nucleoside-diphosphate kinase: NME3, 102571620, NME1, NME7, NME4, NME6; adenylate/nucleoside-diphosphate kinase: AK9.

Reaction sequence 2:
1. AMP => IMP. AMP + H2O <=> IMP + Ammonia (R00181, EC 3.5.4.6). Catalysed by AMP deaminase: AMPD1 (102569764), AMPD2 (102569951), AMPD3 (106736885).
2. IMP => Inosine. IMP + H2O <=> Inosine + Orthophosphate (R01126, EC 3.1.3.5). Catalysed by 5'-nucleotidase: NT5C1B (102557948), NT5M (102561341), 102564249, NT5C1A (102570955), NT5C (102571879), NT5C2 (102576253); 5'-nucleotidase: NT5E (102576072).
3. From the substrate of step 1: AMP => Adenosine. AMP + H2O <=> Adenosine + Orthophosphate (R00183, EC 3.1.3.5). Catalysed by 5'-nucleotidase: NT5C1B, NT5M, 102564249, NT5C1A, NT5C, NT5C2; 5'-nucleotidase: NT5E.
4. Adenosine => Inosine. Adenosine + H2O <=> Inosine + Ammonia (R01560, EC 3.5.4.4). Catalysed by adenosine deaminase: ADA (102566490); purine-nucleoside/S-methyl-5'-thioadenosine phosphorylase / adenosine deaminase: LACC1 (102575803); adenosine deaminase CECR1: ADA2 (102575050).
5. Inosine <=> Hypoxanthine. Inosine + Orthophosphate <=> Hypoxanthine + alpha-D-Ribose 1-phosphate (R01863, EC 2.4.2.1). Catalysed by purine-nucleoside phosphorylase: PNP (102560242), 102575012; purine-nucleoside/S-methyl-5'-thioadenosine phosphorylase / adenosine deaminase: LACC1.
6. Hypoxanthine => Xanthine. Hypoxanthine + NAD+ + H2O <=> Xanthine + NADH + H+ (R01768, EC 1.17.1.4). Catalysed by xanthine dehydrogenase/oxidase: XDH (102564016). Alternatively: Hypoxanthine + Oxygen + H2O <=> Xanthine + Hydrogen peroxide (R01769, EC 1.17.3.2). Catalysed by xanthine dehydrogenase/oxidase: XDH.
7. Xanthine => Urate. Xanthine + NAD+ + H2O <=> Urate + NADH + H+ (R02103, EC 1.17.1.4). Catalysed by xanthine dehydrogenase/oxidase: XDH. Alternatively: Xanthine + H2O + Oxygen <=> Urate + Hydrogen peroxide (R02107, EC 1.17.3.2). Catalysed by xanthine dehydrogenase/oxidase: XDH.

Reaction sequence 3:
1. UDP <=> dUDP. Reaction R02018 (RRM1, RRM2, RRM2B), as in step 7 of reaction sequence 1.
2. dUDP <=> dUTP. Reaction R02331 (NME3, 102571620, NME1, NME7, NME4, NME6, AK9), as in step 8 of reaction sequence 1.
3. dUTP => dUMP. dUTP + H2O <=> dUMP + Diphosphate (R02100, EC 3.6.1.23). Catalysed by dUTP diphosphatase: DUT (102569920).
4. dUMP => dTMP. dUMP + 5,10-Methylenetetrahydrofolate <=> Dihydrofolate + dTMP (R02101, EC 2.1.1.45). Catalysed by thymidylate synthase: TYMS (102558379).
5. dTMP => dTDP. ATP + dTMP <=> ADP + dTDP (R02094, EC 2.7.4.9). Catalysed by dTMP kinase: DTYMK (102577382).
6. dTDP <=> dTTP. ATP + dTDP <=> ADP + dTTP (R02093, EC 2.7.4.6). Catalysed by nucleoside-diphosphate kinase: NME3, 102571620, NME1, NME7, NME4, NME6; adenylate/nucleoside-diphosphate kinase: AK9.

Reaction sequence 4:
1. IMP => N6-(1,2-Dicarboxyethyl)-AMP. GTP + IMP + L-Aspartate <=> GDP + Orthophosphate + N6-(1,2-Dicarboxyethyl)-AMP (R01135, EC 6.3.4.4). Catalysed by adenylosuccinate synthase: ADSS2 (102559338), ADSS1 (102567320).
2. N6-(1,2-Dicarboxyethyl)-AMP => AMP. N6-(1,2-Dicarboxyethyl)-AMP <=> Fumarate + AMP (R01083, EC 4.3.2.2). Catalysed by adenylosuccinate lyase: ADSL (102570765).
3. AMP <=> ADP. ATP + AMP <=> 2 ADP (R00127, EC 2.7.4.3). Catalysed by adenylate kinase: AK8 (102560750), AK7 (102562915), 102563736, AK2 (102563977), AK5 (102567367), AK4 (102568878), AK1 (109280242); adenylate kinase: AK6 (102562808); adenylate/nucleoside-diphosphate kinase: AK9. Alternatively: Nucleoside triphosphate + AMP <=> NDP + ADP (R00333, EC 2.7.4.10). Catalysed by nucleoside-triphosphate--adenylate kinase: AK3 (102572133).
4. ADP <=> ATP. ATP + NDP <=> ADP + Nucleoside triphosphate (R00331, EC 2.7.4.6). Catalysed by nucleoside-diphosphate kinase: NME3, 102571620, NME1, NME7, NME4, NME6; adenylate/nucleoside-diphosphate kinase: AK9.

Reaction sequence 5:
1. IMP => Xanthosine 5'-phosphate. IMP + NAD+ + H2O <=> Xanthosine 5'-phosphate + NADH + H+ (R01130, EC 1.1.1.205). Catalysed by IMP dehydrogenase: IMPDH2 (102559684), IMPDH1 (102566754).
2. Xanthosine 5'-phosphate => GMP. ATP + Xanthosine 5'-phosphate + Ammonia <=> AMP + Diphosphate + GMP (R01230, EC 6.3.5.2). Catalysed by GMP synthase (glutamine-hydrolysing): GMPS (102565321). Alternatively: ATP + Xanthosine 5'-phosphate + L-Glutamine + H2O <=> AMP + Diphosphate + GMP + L-Glutamate (R01231, EC 6.3.5.2). Catalysed by GMP synthase (glutamine-hydrolysing): GMPS.
3. GMP <=> GDP. ATP + GMP <=> ADP + GDP (R00332, EC 2.7.4.8). Catalysed by guanylate kinase: GUK1 (102572664).
4. GDP <=> GTP. ATP + GDP <=> ADP + GTP (R00330, EC 2.7.4.6). Catalysed by nucleoside-diphosphate kinase: NME3, 102571620, NME1, NME7, NME4, NME6; adenylate/nucleoside-diphosphate kinase: AK9.

Reaction sequence 6:
1. UMP <=> UDP. ATP + UMP <=> ADP + UDP (R00158, EC 2.7.4.14). Catalysed by UMP-CMP kinase: CMPK1 (102569887); UMP-CMP kinase 2, mitochondrial: CMPK2 (102561664).
2. UDP <=> UTP. ATP + UDP <=> ADP + UTP (R00156, EC 2.7.4.6). Catalysed by nucleoside-diphosphate kinase: NME3, 102571620, NME1, NME7, NME4, NME6; adenylate/nucleoside-diphosphate kinase: AK9.
3. UTP => CTP. ATP + UTP + Ammonia <=> ADP + Orthophosphate + CTP (R00571, EC 6.3.4.2). Catalysed by CTP synthase: CTPS2 (102569633), CTPS1 (102571621). Alternatively: ATP + UTP + L-Glutamine + H2O <=> ADP + Orthophosphate + CTP + L-Glutamate (R00573, EC 6.3.4.2). Catalysed by CTP synthase: CTPS2, CTPS1.
4. CTP <=> CDP. ATP + CDP <=> ADP + CTP (R00570, EC 2.7.4.6). Catalysed by nucleoside-diphosphate kinase: NME3, 102571620, NME1, NME7, NME4, NME6; adenylate/nucleoside-diphosphate kinase: AK9.

Reaction sequence 7:
1. GMP => Guanosine. GMP + H2O <=> Guanosine + Orthophosphate (R01227, EC 3.1.3.5). Catalysed by 5'-nucleotidase: NT5C1B, NT5M, 102564249, NT5C1A, NT5C, NT5C2; 5'-nucleotidase: NT5E.
2. Guanosine <=> Guanine. Guanosine + Orthophosphate <=> Guanine + alpha-D-Ribose 1-phosphate (R02147, EC 2.4.2.1). Catalysed by purine-nucleoside phosphorylase: PNP, 102575012; purine-nucleoside/S-methyl-5'-thioadenosine phosphorylase / adenosine deaminase: LACC1.
3. Guanine => Xanthine. Guanine + H2O <=> Xanthine + Ammonia (R01676, EC 3.5.4.3). Catalysed by guanine deaminase: GDA (102571465).
4. Xanthine => Urate. Reaction R02103 (XDH), as in step 7 of reaction sequence 2. Alternatively: Reaction R02107 (XDH), as in step 7 of reaction sequence 2.

Further reactions:
- ADP => AMP. ADP + H2O <=> AMP + Orthophosphate (R00122, EC 3.6.1.5). Catalysed by apyrase: ENTPD8 (102563980), 102564208, ENTPD1 (102567238), ENTPD3 (102567497), 106737136.
- Adenine <=> AMP. AMP + Diphosphate <=> Adenine + 5-Phospho-alpha-D-ribose 1-diphosphate (R00190, EC 2.4.2.7). Catalysed by adenine phosphoribosyltransferase: 102559835, APRT (102560063).
- Hypoxanthine => IMP. IMP + Diphosphate <=> Hypoxanthine + 5-Phospho-alpha-D-ribose 1-diphosphate (R01132, EC 2.4.2.8). Catalysed by hypoxanthine phosphoribosyltransferase: HPRT1 (102560325).
- GDP => GMP. GDP + H2O <=> GMP + Orthophosphate (R00328, EC 3.6.1.5, 3.6.1.6). Catalysed by apyrase: ENTPD8, 102564208, ENTPD1, ENTPD3, 106737136; ectonucleoside triphosphate diphosphohydrolase 5/6: ENTPD5 (102558177), ENTPD6 (102561141); soluble calcium-activated nucleotidase 1: CANT1 (102558883); ectonucleoside triphosphate diphosphohydrolase 4: ENTPD4 (102558389).
- GMP => IMP. IMP + Ammonia + NADP+ <=> GMP + NADPH + H+ (R01134, EC 1.7.1.7). Catalysed by GMP reductase: GMPR (102563532).
- Deoxyguanosine => dGMP. ATP + Deoxyguanosine <=> ADP + dGMP (R01967, EC 2.7.1.113). Catalysed by deoxycitidine/deoxyadenosine/deoxyguanosine kinase: DCK (102572880), 102575265; deoxyguanosine kinase: DGUOK (106737084).
- dGMP => Deoxyguanosine. dGMP + H2O <=> Deoxyguanosine + Orthophosphate (R01968, EC 3.1.3.5, 3.1.3.89). Catalysed by 5'-nucleotidase: NT5C1B, NT5M, 102564249, NT5C1A, NT5C, NT5C2; 5'-deoxynucleotidase: HDDC2 (102566501); 5'-nucleotidase: NT5E.
- Deoxyguanosine <=> Guanine. Deoxyguanosine + Orthophosphate <=> Guanine + 2-Deoxy-D-ribose 1-phosphate (R01969, EC 2.4.2.1). Catalysed by purine-nucleoside phosphorylase: PNP, 102575012.
- Guanine => GMP. GMP + Diphosphate <=> Guanine + 5-Phospho-alpha-D-ribose 1-diphosphate (R01229, EC 2.4.2.8). Catalysed by hypoxanthine phosphoribosyltransferase: HPRT1.
- dGMP <=> dGDP. ATP + dGMP <=> ADP + dGDP (R02090, EC 2.7.4.8). Catalysed by guanylate kinase: GUK1.
- CDP => CMP. CDP + H2O <=> CMP + Orthophosphate (R00514, EC 3.6.1.5). Catalysed by apyrase: ENTPD8, 102564208, ENTPD1, ENTPD3, 106737136.
- UMP => Uridine. UMP + H2O <=> Uridine + Orthophosphate (R00963, EC 3.1.3.5). Catalysed by 5'-nucleotidase: NT5C1B, NT5M, 102564249, NT5C1A, NT5C, NT5C2; 5'-nucleotidase: NT5E.
- Uridine => UMP. ATP + Uridine <=> ADP + UMP (R00964, EC 2.7.1.48). Catalysed by uridine kinase: 102563444, UCKL1 (102564844), UCK1 (102567587), UCK2 (102570117).
- Uridine => UMP. GTP + Uridine <=> GDP + UMP (R00968, EC 2.7.1.48). Catalysed by uridine kinase: 102563444, UCKL1, UCK1, UCK2.
- Uridine <=> Uracil. Uridine + Orthophosphate <=> Uracil + alpha-D-Ribose 1-phosphate (R01876, EC 2.4.2.3). Catalysed by uridine phosphorylase: UPP1 (102561971), UPP2 (102576722).
- CMP => Cytidine. CMP + H2O <=> Cytidine + Orthophosphate (R00511, EC 3.1.3.5, 3.1.3.91). Catalysed by 5'-nucleotidase: NT5C1B, NT5M, 102564249, NT5C1A, NT5C, NT5C2; 5'-nucleotidase: NT5E; 7-methylguanosine nucleotidase: NT5C3A (102566742), NT5C3B (102572546).
- Cytidine => CMP. ATP + Cytidine <=> ADP + CMP (R00513, EC 2.7.1.48). Catalysed by uridine kinase: 102563444, UCKL1, UCK1, UCK2.
- CMP <=> CDP. ATP + CMP <=> ADP + CDP (R00512, EC 2.7.4.14). Catalysed by UMP-CMP kinase: CMPK1; UMP-CMP kinase 2, mitochondrial: CMPK2.
- Cytidine => CMP. GTP + Cytidine <=> GDP + CMP (R00517, EC 2.7.1.48). Catalysed by uridine kinase: 102563444, UCKL1, UCK1, UCK2.
- Cytidine => Uridine. Cytidine + H2O <=> Uridine + Ammonia (R01878, EC 3.5.4.5). Catalysed by cytidine deaminase: CDA (102559062).
- dCMP => dUMP. dCMP + H2O <=> dUMP + Ammonia (R01663, EC 3.5.4.12). Catalysed by dCMP deaminase: DCTD (102573810).
- dUMP => dUDP. ATP + dUMP <=> ADP + dUDP (R02098, EC 2.7.4.9). Catalysed by dTMP kinase: DTYMK.
- dUMP => Deoxyuridine. dUMP + H2O <=> Deoxyuridine + Orthophosphate (R02102, EC 3.1.3.5, 3.1.3.89). Catalysed by 5'-nucleotidase: NT5C1B, NT5M, 102564249, NT5C1A, NT5C, NT5C2; 5'-deoxynucleotidase: HDDC2; 5'-nucleotidase: NT5E.
- Deoxyuridine => dUMP. ATP + Deoxyuridine <=> ADP + dUMP (R02099, EC 2.7.1.21). Catalysed by thymidine kinase: TK2 (102564516), TK1 (102568786).
- dCMP => Deoxycytidine. dCMP + H2O <=> Deoxycytidine + Orthophosphate (R01664, EC 3.1.3.5, 3.1.3.89). Catalysed by 5'-nucleotidase: NT5C1B, NT5M, 102564249, NT5C1A, NT5C, NT5C2; 5'-deoxynucleotidase: HDDC2; 5'-nucleotidase: NT5E.
- Deoxycytidine => dCMP. ATP + Deoxycytidine <=> ADP + dCMP (R01666, EC 2.7.1.74). Catalysed by deoxycitidine/deoxyadenosine/deoxyguanosine kinase: DCK, 102575265.
- dCMP <=> dCDP. ATP + dCMP <=> ADP + dCDP (R01665, EC 2.7.4.14). Catalysed by UMP-CMP kinase: CMPK1; UMP-CMP kinase 2, mitochondrial: CMPK2.
- Deoxycytidine => Deoxyuridine. Deoxycytidine + H2O <=> Deoxyuridine + Ammonia (R02485, EC 3.5.4.5). Catalysed by cytidine deaminase: CDA.
- dTMP => Thymidine. dTMP + H2O <=> Thymidine + Orthophosphate (R01569, EC 3.1.3.5, 3.1.3.89). Catalysed by 5'-nucleotidase: NT5C1B, NT5M, 102564249, NT5C1A, NT5C, NT5C2; 5'-deoxynucleotidase: HDDC2; 5'-nucleotidase: NT5E.
- Thymidine => dTMP. ATP + Thymidine <=> ADP + dTMP (R01567, EC 2.7.1.21). Catalysed by thymidine kinase: TK2, TK1.
- Thymidine <=> Thymine. Thymidine + Orthophosphate <=> Thymine + 2-Deoxy-D-ribose 1-phosphate (R01570, EC 2.4.2.4). Catalysed by thymidine phosphorylase: TYMP (102575937).
- dTDP => dTMP. dTDP + H2O <=> dTMP + Orthophosphate (R02092, EC 3.6.1.5). Catalysed by apyrase: ENTPD8, 102564208, ENTPD1, ENTPD3, 106737136.
- dTTP => dTDP. dTTP + H2O <=> dTDP + Orthophosphate (R02095, EC 3.6.1.5). Catalysed by apyrase: ENTPD8, 102564208, ENTPD1, ENTPD3, 106737136.
- dTTP => dTMP. dTTP + H2O <=> dTMP + Diphosphate (R11323, EC 3.6.1.9, 3.6.1.-). Catalysed by ectonucleotide pyrophosphatase/phosphodiesterase family member 1/3: ENPP1 (102562003), ENPP3 (102566205); putative bifunctional nucleoside triphosphate pyrophosphatase / methyltransferase: ASMTL (102576538).
- Adenosine <=> AMP. ATP + Adenosine <=> ADP + AMP (R00185, EC 2.7.1.20). Catalysed by adenosine kinase: ADK (102568883).
- Adenosine <=> Adenine. Adenosine + Orthophosphate <=> Adenine + alpha-D-Ribose 1-phosphate (R01561, EC 2.4.2.1). Catalysed by purine-nucleoside phosphorylase: PNP, 102575012; purine-nucleoside/S-methyl-5'-thioadenosine phosphorylase / adenosine deaminase: LACC1.
- Xanthine => Xanthosine 5'-phosphate. Xanthosine 5'-phosphate + Diphosphate <=> Xanthine + 5-Phospho-alpha-D-ribose 1-diphosphate (R02142, EC 2.4.2.8). Catalysed by hypoxanthine phosphoribosyltransferase: HPRT1.
- Xanthosine 5'-phosphate => Xanthosine. Xanthosine 5'-phosphate + H2O <=> Xanthosine + Orthophosphate (R02719, EC 3.1.3.5). Catalysed by 5'-nucleotidase: NT5C1B, NT5M, 102564249, NT5C1A, NT5C, NT5C2; 5'-nucleotidase: NT5E.
- Xanthosine <=> Xanthine. Xanthosine + Orthophosphate <=> Xanthine + alpha-D-Ribose 1-phosphate (R02297, EC 2.4.2.1). Catalysed by purine-nucleoside phosphorylase: PNP, 102575012.
- ATP => ADP. ATP + H2O <=> ADP + Orthophosphate (R00086, EC 3.6.1.15, 3.6.1.5, 3.6.1.-). Catalysed by adenosinetriphosphatase: ENTPD2 (102570477); apyrase: ENTPD8, 102564208, ENTPD1, ENTPD3, 106737136; nucleoside-triphosphatase: NTPCR (102565001).
- ATP => AMP. ATP + H2O <=> AMP + Diphosphate (R00087, EC 3.6.1.9). Catalysed by ectonucleotide pyrophosphatase/phosphodiesterase family member 1/3: ENPP1, ENPP3.
- GTP => GDP. GTP + H2O <=> GDP + Orthophosphate (R00335, EC 3.6.1.5). Catalysed by apyrase: ENTPD8, 102564208, ENTPD1, ENTPD3, 106737136.
- GTP => GMP. GTP + H2O <=> GMP + Diphosphate (R00426, EC 3.6.1.9). Catalysed by ectonucleotide pyrophosphatase/phosphodiesterase family member 1/3: ENPP1, ENPP3.
- UTP => UDP. UTP + H2O <=> UDP + Orthophosphate (R00159, EC 3.6.1.5). Catalysed by apyrase: ENTPD8, 102564208, ENTPD1, ENTPD3, 106737136.
- UTP => UMP. UTP + H2O <=> UMP + Diphosphate (R00662, EC 3.6.1.9, 3.6.1.-). Catalysed by ectonucleotide pyrophosphatase/phosphodiesterase family member 1/3: ENPP1, ENPP3; putative bifunctional nucleoside triphosphate pyrophosphatase / methyltransferase: ASMTL.
- CTP => CMP. CTP + H2O <=> CMP + Diphosphate (R00515, EC 3.6.1.9, 3.6.1.-). Catalysed by ectonucleotide pyrophosphatase/phosphodiesterase family member 1/3: ENPP1, ENPP3; putative bifunctional nucleoside triphosphate pyrophosphatase / methyltransferase: ASMTL.
- CTP => CDP. CTP + H2O <=> CDP + Orthophosphate (R00569, EC 3.6.1.5). Catalysed by apyrase: ENTPD8, 102564208, ENTPD1, ENTPD3, 106737136.
- XTP => Xanthosine 5'-phosphate. XTP + H2O <=> Xanthosine 5'-phosphate + Diphosphate (R02720, EC 3.6.1.66). Catalysed by XTP/dITP diphosphohydrolase: ITPA (102558446).
- dIDP <=> dITP. ATP + dIDP <=> ADP + dITP (R03530, EC 2.7.4.6). Catalysed by nucleoside-diphosphate kinase: NME3, 102571620, NME1, NME7, NME4, NME6; adenylate/nucleoside-diphosphate kinase: AK9.
- dITP => 2'-Deoxyinosine 5'-phosphate. dITP + H2O <=> 2'-Deoxyinosine 5'-phosphate + Diphosphate (R03531, EC 3.6.1.66). Catalysed by XTP/dITP diphosphohydrolase: ITPA.
- 2'-Deoxyinosine 5'-phosphate => Deoxyinosine. 2'-Deoxyinosine 5'-phosphate + H2O <=> Deoxyinosine + Orthophosphate (R12958, EC 3.1.3.5, 3.1.3.89). Catalysed by 5'-nucleotidase: NT5C1B, NT5M, 102564249, NT5C1A, NT5C, NT5C2; 5'-deoxynucleotidase: HDDC2; 5'-nucleotidase: NT5E.
- Deoxyinosine <=> Hypoxanthine. Deoxyinosine + Orthophosphate <=> Hypoxanthine + 2-Deoxy-D-ribose 1-phosphate (R02748, EC 2.4.2.1). Catalysed by purine-nucleoside phosphorylase: PNP, 102575012.
- dIDP => 2'-Deoxyinosine 5'-phosphate. dIDP + H2O <=> 2'-Deoxyinosine 5'-phosphate + Orthophosphate (R10235, EC 3.6.1.64). Catalysed by U8 snoRNA-decapping enzyme: 109283987.
- ITP => IDP. ITP + H2O <=> IDP + Orthophosphate (R00719, EC 3.6.1.5). Catalysed by apyrase: ENTPD8, 102564208, ENTPD1, ENTPD3, 106737136.
- IDP <=> ITP. ATP + IDP <=> ADP + ITP (R00722, EC 2.7.4.6). Catalysed by nucleoside-diphosphate kinase: NME3, 102571620, NME1, NME7, NME4, NME6; adenylate/nucleoside-diphosphate kinase: AK9.
- IDP => IMP. IDP + H2O <=> IMP + Orthophosphate (R00961, EC 3.6.1.5, 3.6.1.6, 3.6.1.64). Catalysed by apyrase: ENTPD8, 102564208, ENTPD1, ENTPD3, 106737136; ectonucleoside triphosphate diphosphohydrolase 5/6: ENTPD5, ENTPD6; soluble calcium-activated nucleotidase 1: CANT1; ectonucleoside triphosphate diphosphohydrolase 4: ENTPD4; U8 snoRNA-decapping enzyme: 109283987.
- dAMP <=> dADP. ATP + dAMP <=> ADP + dADP (R01547, EC 2.7.4.3). Catalysed by adenylate kinase: AK8, AK7, 102563736, AK2, AK5, AK4, AK1; adenylate kinase: AK6; adenylate/nucleoside-diphosphate kinase: AK9.
- dAMP => Deoxyadenosine. dAMP + H2O <=> Deoxyadenosine + Orthophosphate (R02088, EC 3.1.3.5, 3.1.3.89). Catalysed by 5'-nucleotidase: NT5C1B, NT5M, 102564249, NT5C1A, NT5C, NT5C2; 5'-deoxynucleotidase: HDDC2; 5'-nucleotidase: NT5E.
- Deoxyadenosine => dAMP. ATP + Deoxyadenosine <=> ADP + dAMP (R02089, EC 2.7.1.76). Catalysed by deoxycitidine/deoxyadenosine/deoxyguanosine kinase: DCK, 102575265.
- Deoxyadenosine => Deoxyinosine. Deoxyadenosine + H2O <=> Deoxyinosine + Ammonia (R02556, EC 3.5.4.4). Catalysed by adenosine deaminase: ADA; adenosine deaminase CECR1: ADA2.
- Deoxyadenosine <=> Adenine. Deoxyadenosine + Orthophosphate <=> Adenine + 2-Deoxy-D-ribose 1-phosphate (R02557, EC 2.4.2.1). Catalysed by purine-nucleoside phosphorylase: PNP, 102575012.

The pathway described above: Nucleotide metabolism - Alligator mississippiensis (American alligator)
KEGG pathway amj01232
Class: Pathway map

Modules complete in this genome:
- Adenine ribonucleotide biosynthesis, IMP => ADP,ATP (M00049)
- Guanine ribonucleotide biosynthesis, IMP => GDP,GTP (M00050)
- Pyrimidine ribonucleotide biosynthesis, UMP => UDP/UTP,CDP/CTP (M00052)
- Deoxyribonucleotide biosynthesis, ADP/GDP/CDP/UDP => dATP/dGTP/dCTP/dUTP (M00053)
- Pyrimidine deoxyribonucleotide biosynthesis, UDP => dTTP (M00938)
- Guanine ribonucleotide degradation, GMP => Urate (M00959)
- Adenine ribonucleotide degradation, AMP => Urate (M00958)
